SRR9220554.asm1 (Gibbons-Lab/2021_microbiome_course_data): Sterol Biosynthesis
Organism: an organism or community that the file does not name
4 reactions and 1 gene.
The model file names no subsystems; reactions are grouped by the subsystem or pathway that their identifiers have in BiGG, VMH, KEGG or MetaCyc, so a group may be only a fragment of its pathway.

- CoA + R Mevalonate + 2 NADP+ <-> 2 H+ + Hydroxymethylglutaryl CoA + 2 NADPH in the cytosol. Hydroxymethylglutaryl CoA reductase (EC 1.1.1.34), no gene assigned.
- ATP + R Mevalonate -> R 5 Phosphomevalonate + ADP + H+ in the cytosol. Mevalonate kinase  atp (EC 2.7.1.36), encoded by k141_11_1.
- R 5 Phosphomevalonate + ATP -> R 5 Diphosphomevalonate + ADP in the cytosol. Phosphomevalonate kinase (EC 2.7.4.2), no gene assigned.
- R 5 Diphosphomevalonate + ATP -> ADP + CO2 + Isopentenyl diphosphate + Phosphate in the cytosol. Diphosphomevalonate decarboxylase (EC 4.1.1.33), no gene assigned.